Glutamate metabolism in Enterococcus faecium E1620
Subsystem of AGORA2 Enterococcus faecium E1620, a genome-scale metabolic model of Enterococcus faecium E1620, version 2.01. It holds 5 reactions and 5 genes.

1. glutamate racemase (GLUR), EC 5.1.1.3
   D-Glutamate <=> L-glutamate  (cytosol)
   Genes: 1138904.3.1430.peg
   MetaNetX MNXR31606

2. L-Alanine Transaminase (ALATA_L), EC 2.6.1.2
   2-Oxoglutarate + L-alanine <=> L-glutamate + Pyruvate  (cytosol)
   Genes: 1138904.3.1317.peg
   Rhea 19456; KEGG R00258; MetaNetX MNXR95698

3. Glutamine Synthetase (GLNS), EC 6.3.1.2
   ATP + L-glutamate + Ammonium => ADP + L-glutamine + H+ + phosphate  (cytosol)
   Genes: 1138904.3.967_18.peg
   Rhea 16172; KEGG R00253; MetaNetX MNXR100024

4. glutaminase (GLUN), EC 1.4.1.13, 1.4.7.1, 3.5.1.2, 3.5.1.38, 4.3.3.6, 6.3.4.2, 6.3.5.2, 6.3.5.4, 6.3.5.5
   L-glutamine + H2O => L-glutamate + Ammonium  (cytosol)
   Genes: 1138904.3.1599.peg
   Rhea 15892; KEGG R00256; MetaNetX MNXR100030

5. glutamate dehydrogenase (NADP) (GLUDy), EC 1.4.1.4
   L-glutamate + H2O + NADP+ <=> 2-Oxoglutarate + H+ + NADPH + Ammonium  (cytosol)
   Genes: 1138904.3.185_8.peg
   MetaNetX MNXR82980

Genes: 1138904.3.1317.peg, 1138904.3.967_18.peg, 1138904.3.185_8.peg, 1138904.3.1599.peg, 1138904.3.1430.peg